SRR9220361.asm1 (Gibbons-Lab/2021_microbiome_course_data): Aromatic Compound degradation
Organism: an organism or community that the file does not name
4 reactions and 2 genes.
The model file names no subsystems; reactions are grouped by the subsystem or pathway that their identifiers have in BiGG, VMH, KEGG or MetaCyc, so a group may be only a fragment of its pathway.

- ATP + Benzoate + CoA + 4 H+ -> AMP + Benzoyl-CoA + Diphosphate in the cytosol. Benzoate CoA ligase (EC 6.2.1.25), no gene assigned.
- CoA + 4 H+ + O-Succinylbenzoyl-CoA <-> Benzoyl-CoA + Succinyl-CoA in the cytosol. Benzoylsuccinyl-CoA thiolase, no gene assigned.
- Fumarate + Toluene <-> Benzylsuccinate in the cytosol. Benzylsuccinate synthase (EC 4.1.99.11), encoded by k141_49_9.
- (Hydroxymethylphenyl)succinyl-CoA + NAD+ <-> H+ + NADH + O-Succinylbenzoyl-CoA in the cytosol. 2-[hydroxy(phenyl)methyl]-succinyl-CoA dehydrogenase, encoded by k141_62_62.